BiGGr 562_46750: genome-scale metabolic model of Escherichia coli (genome 562.46750)
A strain model in the BiGGr repository.

The model has 2731 reactions, 1938 metabolites and 1472 genes. Metabolites by compartment: cytosol 1129, periplasm 467, extracellular space 342.
The model file names no subsystems; reactions are grouped by the subsystem or pathway that their identifiers have in BiGG, VMH, KEGG or MetaCyc, so a group may be only a fragment of its pathway.

Subsystems (reactions, genes):
- Transport, Inner Membrane: 365, 279
- Extracellular exchange: 331, 0
- Transport, Outer Membrane Porin: 275, 8
- Glycerophospholipid Metabolism: 246, 26
- Alternate Carbon Metabolism: 233, 192
- Cofactor and Prosthetic Group Biosynthesis: 221, 187
- Nucleotide Salvage Pathway: 150, 102
- Cell Envelope Biosynthesis: 138, 54
- Inorganic Ion Transport and Metabolism: 118, 80
- Lipopolysaccharide Biosynthesis / Recycling: 72, 46
- Transport, Outer Membrane: 58, 27
- Oxidative Phosphorylation: 52, 107
- Membrane Lipid Metabolism: 43, 16
- Arginine and Proline Metabolism: 39, 40
- Murein Recycling: 38, 40
- Purine and Pyrimidine Biosynthesis: 29, 25
- Unassigned: 26, 38
- Tyrosine, Tryptophan, and Phenylalanine Metabolism: 24, 24
- Glycolysis/Gluconeogenesis: 23, 37
- Threonine and Lysine Metabolism: 20, 26
- Glycine and Serine Metabolism: 19, 21
- Methionine Metabolism: 19, 20
- Nitrogen Metabolism: 17, 19
- Reactions with no subsystem: 17, 31
- Valine, Leucine, and Isoleucine Metabolism: 16, 16
- Murein Biosynthesis: 15, 19
- Citric Acid Cycle: 14, 22
- Cysteine Metabolism: 14, 27
- Pentose Phosphate Pathway: 12, 13
- Pyruvate Metabolism: 10, 37
- Histidine Metabolism: 10, 9
- Alanine and Aspartate Metabolism: 9, 13
- Methylglyoxal Metabolism: 9, 12
- Folate Metabolism: 9, 10
- Anaplerotic Reactions: 8, 10
- Metabolite Repair: 8, 2
- Glutamate Metabolism: 6, 9
- Intracellular demand: 6, 0
- Glyoxylate Metabolism: 5, 4
- Biomass and maintenance functions: 4, 2
- tRNA Charging: 1, 1
- Vitamin B6 metabolism: 1, 1
- Lipopolysaccharide Biosynthesis Recycling: 1, 1

Biomass reaction Biomass reaction: 0.000223 (6R)-10-formyltetrahydrofolate(2-) [cytosol] + 2.6e-05 di-mu-sulfido-diiron(2+) [cytosol] + 0.000223 3-(all-trans-octaprenyl)benzene-1,2-diol [cytosol] + 0.00026 tetra-mu3-sulfido-tetrairon(2+) [cytosol] + 0.000223 Flavin adenine dinucleotide oxidized [cytosol] + 0.013894 Two disacharide linked murein units, pentapeptide crosslinked tetrapeptide (A2pm->D-ala) (middle of chain) [periplasm] + 0.075214 Phosphatidylethanolamine (dihexadec-9enoyl, n-C16:1) [periplasm] + 0.513689 L-alanine [cytosol] + 0.000223 (S)-S-adenosyl-L-methionine [cytosol] + 0.295792 L-argininium(1+) [cytosol] + 0.241055 L-asparagine [cytosol] + 0.241055 L-aspartate(1-) [cytosol] + 75.5522 ATP(4-) [cytosol] + 2e-06 biotinate [cytosol] + 0.005205 calcium(2+) [cytosol] + 0.005205 chloride [cytosol] + 0.000576 coenzyme A(4-) [cytosol] + 2.5e-05 cobalt(2+) [cytosol] + 0.133508 CTP(4-) [cytosol] + 0.000709 copper(2+) [cytosol] + 0.09158 L-cysteine zwitterion [cytosol] + 0.026166 dATP(4-) [cytosol] + 0.027017 dCTP(4-) [cytosol] + 0.027017 dGTP(4-) [cytosol] + 0.026166 dTTP(4-) [cytosol] + 0.006715 iron(2+) [cytosol] + 0.007808 iron(3+) [cytosol] + 0.26316 L-glutamine [cytosol] + 0.26316 L-glutamate(1-) [cytosol] + 0.612638 glycine [cytosol] + 0.215096 GTP(4-) [cytosol] + 70.0288 water [cytosol] + 0.094738 L-histidine zwitterion [cytosol] + 0.290529 L-isoleucine zwitterion [cytosol] + 0.195193 potassium(1+) [cytosol] + 0.019456 (KDO)2-lipid IVA(6-) [extracellular space] + 0.450531 L-leucine zwitterion [cytosol] + 0.343161 L-lysinium(1+) [cytosol] + 0.153686 L-methionine [cytosol] + 0.008675 magnesium(2+) [cytosol] + 0.000223 (6R)-5,10-methylenetetrahydrofolate(2-) [cytosol] + 0.000691 manganese(2+) [cytosol] + 7e-06 molybdate [cytosol] + 0.001831 NAD(1-) [cytosol] + 0.000447 NADP(3-) [cytosol] + 0.013013 ammonium [cytosol] + 0.000323 nickel(2+) [cytosol] + 0.063814 1,2-dihexadecanoyl-sn-glycero-3-phosphoethanolamine zwitterion [periplasm] + 0.185265 L-phenylalanine zwitterion [cytosol] + 0.000223 ferroheme b(2-) [cytosol] + 0.221055 L-proline [cytosol] + 0.000223 pyridoxal 5'-phosphate(2-) [cytosol] + 0.000223 riboflavin [cytosol] + 0.215792 L-serine [cytosol] + 0.000223 siroheme(8-) [cytosol] + 0.004338 sulfate [cytosol] + 9.8e-05 succinyl-CoA(5-) [cytosol] + 0.000223 (6S)-5,6,7,8-tetrahydrofolate(2-) [cytosol] + 0.000223 thiamine(1+) diphosphate(3-) [cytosol] + 0.253687 L-threonine zwitterion [cytosol] + 0.056843 L-tryptophan zwitterion [cytosol] + 0.137896 L-tyrosine [cytosol] + 5.5e-05 ditrans,polycis-undecaprenyl diphosphate(3-) [cytosol] + 0.144104 UTP(4-) [cytosol] + 0.423162 L-valine zwitterion [cytosol] + 0.000341 zinc(2+) [cytosol] => 75.3772 ADP(3-) [cytosol] + 75.3772 hydron [cytosol] + 75.3732 hydrogenphosphate [cytosol] + 0.773903 diphosphate(3-) [cytosol]

Biomass reaction Biomass reaction: 0.000223 (6R)-10-formyltetrahydrofolate(2-) [cytosol] + 0.000223 2-demethylmenaquinol-8 [cytosol] + 2.5e-05 di-mu-sulfido-diiron(2+) [cytosol] + 0.000248 tetra-mu3-sulfido-tetrairon(2+) [cytosol] + 0.000223 5-Methyltetrahydrofolate [cytosol] + 0.002944 Cardiolipin (tetrahexadecanoyl, n-C16:0) [periplasm] + 0.00229 Cardiolipin (tetrahexadec-9-enoyl, n-C16:1) [periplasm] + 0.00118 Cardiolipin (tetraoctadec-11-enoyl, n-C18:1) [periplasm] + 0.008151 Core oligosaccharide lipid A [extracellular space] + 0.000223 Flavin adenine dinucleotide oxidized [cytosol] + 0.154187 Glycogen [cytosol] + 3e-06 Lipoate (protein bound) [cytosol] + 7e-06 Molybdopterin cytosine dinucleotide [cytosol] + 7e-06 Molybdopterin guanine dinucleotide [cytosol] + 0.001345 Two linked disacharide tripeptide murein units (uncrosslinked, middle of chain) [periplasm] + 0.000605 Two disacharide linked murein units, tripeptide crosslinked tetrapeptide (A2pm->D-ala) (middle of chain) [periplasm] + 0.005381 Two linked disacharide tetrapeptide murein units (uncrosslinked, middle of chain) [periplasm] + 0.005448 Two disacharide linked murein units, tetrapeptide corsslinked tetrapeptide (A2pm->D-ala) (middle of chain) [periplasm] + 0.000673 Three disacharide linked murein units (tetrapeptide crosslinked tetrapeptide (A2pm->D-ala) & tetrapeptide corsslinked tetrapeptide (A2pm->D-ala)) (middle of chain) [periplasm] + 0.03435 Phosphatidylethanolamine (dihexadec-9enoyl, n-C16:1) [periplasm] + 0.017704 Phosphatidylethanolamine (dioctadec-11-enoyl, n-C18:1) [periplasm] + 0.010599 Phosphatidylglycerol (dihexadecanoyl, n-C16:0) [periplasm] + 0.008244 Phosphatidylglycerol (dihexadec-9-enoyl, n-C16:1) [periplasm] + 0.004249 Phosphatidylglycerol (dioctadec-11-enoyl, n-C18:1) [periplasm] + 0.000279 acetyl-CoA(4-) [cytosol] + 0.000223 cobamamide [cytosol] + 0.499149 L-alanine [cytosol] + 0.000223 (S)-S-adenosyl-L-methionine [cytosol] + 0.28742 L-argininium(1+) [cytosol] + 0.234232 L-asparagine [cytosol] + 0.234232 L-aspartate(1-) [cytosol] + 75.5522 ATP(4-) [cytosol] + 2e-06 biotinate [cytosol] + 0.004952 calcium(2+) [cytosol] + 0.000223 chorismate(2-) [cytosol] + 0.004952 chloride [cytosol] + 0.000168 coenzyme A(4-) [cytosol] + 2.4e-05 cobalt(2+) [cytosol] + 0.129799 CTP(4-) [cytosol] + 0.000674 copper(2+) [cytosol] + 0.088988 L-cysteine zwitterion [cytosol] + 0.024805 dATP(4-) [cytosol] + 0.025612 dCTP(4-) [cytosol] + 0.025612 dGTP(4-) [cytosol] + 0.024805 dTTP(4-) [cytosol] + 0.000223 enterobactin [cytosol] + 0.006388 iron(2+) [cytosol] + 0.007428 iron(3+) [cytosol] + 0.255712 L-glutamine [cytosol] + 0.255712 L-glutamate(1-) [cytosol] + 0.595297 glycine [cytosol] + 0.000223 glutathionate(1-) [cytosol] + 0.209121 GTP(4-) [cytosol] + 70.0288 water [cytosol] + 0.000223 ferroheme o(2-) [cytosol] + 0.092056 L-histidine zwitterion [cytosol] + 0.282306 L-isoleucine zwitterion [cytosol] + 0.18569 potassium(1+) [cytosol] + 0.437778 L-leucine zwitterion [cytosol] + 0.333448 L-lysinium(1+) [cytosol] + 3.1e-05 malonyl-CoA(5-) [cytosol] + 0.149336 L-methionine [cytosol] + 0.008253 magnesium(2+) [cytosol] + 0.000223 (6R)-5,10-methylenetetrahydrofolate(2-) [cytosol] + 0.000658 manganese(2+) [cytosol] + 7e-06 molybdate [cytosol] + 0.000223 menaquinol-8 [cytosol] + 0.001787 NAD(1-) [cytosol] + 4.5e-05 NADH(2-) [cytosol] + 0.000112 NADP(3-) [cytosol] + 0.000335 NADPH(4-) [cytosol] + 0.012379 ammonium [cytosol] + 0.000307 nickel(2+) [cytosol] + 0.044164 1,2-dihexadecanoyl-sn-glycero-3-phosphoethanolamine zwitterion [periplasm] + 0.180021 L-phenylalanine zwitterion [cytosol] + 0.000223 ferroheme b(2-) [cytosol] + 0.214798 L-proline [cytosol] + 0.03327 1,4-butanediammonium [cytosol] + 0.000223 pyridoxal 5'-phosphate(2-) [cytosol] + 0.000223 ubiquinol-8 [cytosol] + 0.000223 riboflavin [cytosol] + 0.209684 L-serine [cytosol] + 0.000223 siroheme(8-) [cytosol] + 0.004126 sulfate [cytosol] + 0.006744 spermidine(3+) [cytosol] + 9.8e-05 succinyl-CoA(5-) [cytosol] + 0.000223 (6S)-5,6,7,8-tetrahydrofolate(2-) [cytosol] + 0.000223 thiamine(1+) diphosphate(3-) [cytosol] + 0.246506 L-threonine zwitterion [cytosol] + 0.055234 L-tryptophan zwitterion [cytosol] + 0.133993 L-tyrosine [cytosol] + 5.5e-05 ditrans,polycis-undecaprenyl diphosphate(3-) [cytosol] + 0.140101 UTP(4-) [cytosol] + 0.411184 L-valine zwitterion [cytosol] + 0.000324 zinc(2+) [cytosol] => 75.3772 ADP(3-) [cytosol] + 75.3772 hydron [cytosol] + 75.3732 hydrogenphosphate [cytosol] + 0.749831 diphosphate(3-) [cytosol]